Cardiolipin Biosynthesis CL(8:0/13:0/18:2(9Z,11Z)/18:2(9Z,11Z)) (SMP0668976)

Organism: Rattus norvegicus
Category: Metabolite Pathway / Metabolic
Propagated by homology from SMP0227660

Description:
Cardiolipin (CL) is an important component of the inner mitochondrial membrane where it constitutes about 20% of the total lipid composition. It is essential for the optimal function of numerous enzymes that are involved in mitochondrial energy metabolism (Wikipedia). Cardiolipin biosynthesis occurs mainly in the mitochondria, but there also exists an alternative synthesis route for CDP-diacylglycerol that takes place in the endoplasmic reticulum. This second route may supplement this pathway. All membrane-localized enzymes are coloured dark green in the image. First, dihydroxyacetone phosphate (or glycerone phosphate) from glycolysis is used by the cytosolic enzyme glycerol-3-phosphate dehydrogenase [NAD(+)] to synthesize sn-glycerol 3-phosphate. Second, the mitochondrial outer membrane enzyme glycerol-3-phosphate acyltransferase esterifies an acyl-group to the sn-1 position of sn-glycerol 3-phosphate to form 1-acyl-sn-glycerol 3-phosphate (lysophosphatidic acid or LPA). Third, the enzyme 1-acyl-sn-glycerol-3-phosphate acyltransferase converts LPA into phosphatidic acid (PA or 1,2-diacyl-sn-glycerol 3-phosphate) by esterifying an acyl-group to the sn-2 position of the glycerol backbone. PA is then transferred to the inner mitochondrial membrane to continue cardiolipin synthesis. Fourth, magnesium-dependent phosphatidate cytidylyltransferase catalyzes the conversion of PA into CDP-diacylglycerol. Fifth, CDP-diacylglycerol--glycerol-3-phosphate 3-phosphatidyltransferase synthesizes phosphatidylglycerophosphate (PGP). Sixth, phosphatidylglycerophosphatase and protein-tyrosine phosphatase dephosphorylates PGP to form phosphatidylglycerol (PG). Last, cardiolipin synthase catalyzes the synthesis of cardiolipin by transferring a phosphatidyl group from a second CDP-diacylglycerol to PG. It requires a divalent metal cation cofactor.

References:
PMID 15057822, PMID 22673903, PMID 15489334, PMID 15632090